One subsystem of 28188.12 (emmamglass/ProbioticsAndWomensHealth), a genome-scale metabolic model of Capnocytophaga canimorsus: 25 reactions and 28 genes.
The model file names no subsystems; reactions are grouped by the subsystem or pathway that their identifiers have in BiGG, VMH, KEGG or MetaCyc, so a group may be only a fragment of its pathway.
The model names genes by KEGG entries, such as ccm:Ccan_05180. These are probably homologs, not this organism's own genes.

- Dihydrolipoamide-E + NAD <-> Enzyme N6-(lipoyl)lysine + NADH + H+ in the cytosol. Enzyme N6-(Dihydrolipoyl)Lysine:Nad+ Oxidoreductase; Dihydrolipoyl Dehydrogenase (EC 1.8.1.4), encoded by ccm:Ccan_05180 or ccm:Ccan_08480.
- Oxaloacetate + ITP -> CO2 + Phosphoenolpyruvate + IDP in the cytosol. Itp:Oxaloacetate Carboxy-Lyase (Adding Itp; Phosphoenolpyruvate-Forming) (EC 4.1.1.32), encoded by tbz:BK011_03200.
- 2-Phospho-D-glycerate <-> Phosphoenolpyruvate + H2O in the cytosol. 14-3-2-protein (EC 4.2.1.11), encoded by ccm:Ccan_04710.
- Oxaloacetate + GTP <-> CO2 + GDP + Phosphoenolpyruvate in the cytosol. Gtp:Oxaloacetate Carboxy-Lyase (Adding Gtp;Phosphoenolpyruvate-Forming) (EC 4.1.1.32), encoded by tbz:BK011_03200.
- ATP + Oxaloacetate <-> ADP + CO2 + Phosphoenolpyruvate in the cytosol. ATP:oxaloacetate carboxy-lyase (transphosphorylating) (EC 4.1.1.49), encoded by ccyn:CGC48_09870.
- ADP + Phosphoenolpyruvate + H+ <-> ATP + Pyruvate in the cytosol. ATP:pyruvate 2-O-phosphotransferase (EC 2.7.1.40), encoded by ccm:Ccan_02730.
- Pyruvate + TPP + H+ -> CO2 + 2-Hydroxyethyl-ThPP in the cytosol. pyruvate dehydrogenase E1 component alpha subunit (EC 1.2.4.1, 2.2.1.6, 4.1.1.1), encoded by ccm:Ccan_06140 or ccm:Ccan_09200 or capq:CGC52_01310 or capq:CGC52_01315 or rub:GBA63_11955.
- Lipoamide + 2-Hydroxyethyl-ThPP <-> TPP + S-Acetyldihydrolipoamide in the cytosol. 2-(alpha-Hydroxyethyl)thiamine diphosphate:lipoamide (EC 1.2.4.1), encoded by ccm:Ccan_06140 or ccm:Ccan_09200.
- Dihydrolipoamide + Acetyl-CoA <-> CoA + S-Acetyldihydrolipoamide in the cytosol. DIHYDLIPACETRANS-RXN (EC 2.3.1.12), encoded by ccm:Ccan_09190.
- Glucose-1-phosphate <-> D-glucose-6-phosphate in the cytosol. Phosphoglucomutase (EC 5.4.2.2, 5.4.2.5), encoded by ccm:Ccan_07910 or salx:SALLE_v1c03860.
- D-glucose-6-phosphate <-> beta-D-Glucose 6-phosphate in the cytosol. Glucose-6-Phosphate Isomerase (EC 5.1.3.15, 5.3.1.9), encoded by ccm:Ccan_17560.
- beta-D-Glucose 6-phosphate <-> D-fructose-6-phosphate in the cytosol. Glucose-6-Phosphate Isomerase (EC 5.3.1.9), encoded by ccm:Ccan_17560.
- ATP + beta-D-Glucose <-> ADP + H+ + beta-D-Glucose 6-phosphate in the cytosol. Glucokinase (EC 2.7.1.1, 2.7.1.2), encoded by myl:C3E77_01360.
- ATP + ALPHA-D-GLUCOSE <-> ADP + H+ + 6-O-phosphonato-alpha-D-glucopyranose in the cytosol. ATP:alpha-D-glucose 6-phosphotransferase (EC 2.7.1.1, 2.7.1.2), encoded by myl:C3E77_01360.
- 6-O-phosphonato-alpha-D-glucopyranose <-> 6-O-phosphonato-beta-D-fructofuranose in the cytosol. RXN-6182 (EC 5.3.1.9), encoded by ccm:Ccan_17560.
- ATP + 6-O-phosphonato-beta-D-fructofuranose <-> 1,6-di-O-phosphonato-beta-D-fructofuranose + ADP + H+ in the cytosol. 6-phosphofructokinase (EC 2.7.1.11), encoded by ccyn:CGC48_10610.
- H2O + 1,6-di-O-phosphonato-beta-D-fructofuranose <-> Phosphate + 6-O-phosphonato-beta-D-fructofuranose in the cytosol. D-fructose 1,6-diphosphatase (EC 3.1.3.11), encoded by ccm:Ccan_02830.
- 1,6-di-O-phosphonato-beta-D-fructofuranose <-> Glycerone-phosphate + Glyceraldehyde3-phosphate in the cytosol. 1,6-Diphosphofructose aldolase (EC 4.1.2.13), encoded by ccm:Ccan_16610.
- Glyceraldehyde3-phosphate <-> Glycerone-phosphate in the cytosol. Triosephosphate Isomerase (EC 5.3.1.1), encoded by ccm:Ccan_20660 or peo:AS203_08950.
- Glyceraldehyde3-phosphate + NAD + Phosphate <-> 1,3-Bisphospho-D-glycerate + NADH + H+ in the cytosol. 3-phosphoglyceraldehyde dehydrogenase (EC 1.2.1.12, 1.2.1.59), encoded by ccm:Ccan_10210.
- ATP + 3-Phosphoglycerate <-> ADP + 1,3-Bisphospho-D-glycerate in the cytosol. 3-PGK (EC 2.7.2.3), encoded by ccm:Ccan_01920.
- H2O + NADP + Glyceraldehyde3-phosphate <-> NADPH + 2 H+ + 3-Phosphoglycerate in the cytosol. D-glyceraldehyde 3-phosphate:NADP+ oxidoreductase (EC 1.2.1.9), encoded by ccm:Ccan_17910.
- 3-Phosphoglycerate <-> 2-Phospho-D-glycerate in the cytosol. 2-Phospho-D-glycerate 2,3-phosphomutase (EC 5.4.2.1, 5.4.2.11, 5.4.2.12), encoded by ccm:Ccan_14900 or ccoo:ATE51_02782.
- ATP + CoA + Acetate -> PPi + AMP + Acetyl-CoA + H+ in the cytosol. Acetyl-Coa Synthetase (EC 6.2.1.1), encoded by ccm:Ccan_09210.
- D-Glucose <-> beta-D-Glucose in the cytosol. Aldose 1-epimerase (EC 5.1.3.3), encoded by ccm:Ccan_05570.

Subsystem: Glycolysis / Gluconeogenesis